Organism: Saccharomyces cerevisiae
Category: Metabolic

Summary:
The biosynthesis of cardiolipin (CL) begins in the endoplasmic reticulum. Glycerone phosphate interacts with an NADPH resulting in the release of NADP and glycerol 3-phosphate. Glycerol 3-phosphate reacts with glycerol-3-phosphate O-acyltransferase resulting in the release of 1-acyl-sn-glycerol 3-phosphate (lysophosphatidic acid or LysoPA). The resulting compound reacts with an acyl-CoA via lysophosphatidate acyltransferase, resulting in the release of a phosphatidic acid (PA or 1,2-diacyl-sn-glycerol 3-phosphate). Phosphatidic acid is transported to the mitochondrial outer membrane. Once in, it gets transported into the mitochondrial inner membrane. The phosphatidic acid reacts with cytidine triphosphate through a phosphatidate cytidyltransferase resulting in the release of a CDP-diacylglycerol (CDP-DG). The resulting compound reacts with a glycerol 3-phosphate through a CDP-diacylglycerol-glycerol-3-phosphate 3-phosphatidyltransferase resulting in the release of cytidine monophosphate and phosphatidylglycerophosphate (PGP). PGP reacts with phosphatidylglycerophosphatase GEP4 resulting in the release of phosphatidylglycerol (PG). PG reacts with a CDP-DG through a cardiolipin synthase resulting in the release of CL and cytidine monophosphate. Cardiolipin remodelling begins with the removal of an acyl chain to form 1-monolysocardiolipin (1-MLCL) via the lipase Cld1p. This is followed by the enzyme Taz1p transferring an acyl chain from a phospholipid (e.g. phosphatidylcholine) to reform cardiolipin.

Steps:
1. Hydrogen Ion + Glycerone phosphate + NADPH => NADP + Glycerol 3-phosphate
2. (2E)-Hexadecenoyl-CoA + Glycerol 3-phosphate => Coenzyme A + 1-palmitoylglycerol 3-phosphate; catalyst: Glycerol-3-phosphate O-acyltransferase (GPT2, SCT1)
3. Palmityl-CoA + 1-palmitoylglycerol 3-phosphate => Coenzyme A + PA(16:1(11Z)/18:0); catalyst: oleoyl-CoA: lysophosphatidate acyltransferase (LOA1, ALE1, TGL4, SLC1, TGL5)
4. Transport: PA(16:1(11Z)/18:0) [Mitochondrial Outer Membrane] => PA(16:1(11Z)/18:0) [Inner Membrane]; transporter: Ups1/Mdm35p heterodimer (UPS1, MDM35)
5. Transport: PA(16:1(11Z)/18:0) [Endoplasmic Reticulum] => PA(16:1(11Z)/18:0) [Mitochondrial Outer Membrane]; transporter: ERMES COMPLEX (MMM1, MDM12, MDM10, MDM34)
6. PA(16:1(11Z)/18:0) + Cytidine triphosphate + Hydrogen Ion => CDP-DG(16:1(11Z)/18:0) + Pyrophosphate; catalyst: Phosphatidate cytidylyltransferase (CDS1, TAM41); EC 2.7.7.41
7. CDP-DG(16:1(11Z)/18:0) + Glycerol 3-phosphate => Cytidine monophosphate + Hydrogen Ion + PGP(16:1(11Z)/18:0); catalyst: CDP-diacylglycerol--glycerol-3-phosphate 3-phosphatidyltransferase (PGS1); EC 2.7.8.5
8. Water + PGP(16:1(11Z)/18:0) => PG(16:1(11Z)/18:0) + Phosphate; catalyst: Phosphatidylglycerophosphatase GEP4, mitochondrial (GEP4); EC 3.1.3.27
9. CDP-DG(18:1(9Z)/20:1(11Z)) + PG(16:1(11Z)/18:0) => Cytidine monophosphate + Hydrogen Ion + CL(16:1(11Z)/18:0/18:1(9Z)/20:1(11Z)); catalyst: Cardiolipin synthase (CMP-forming) (CRD1); EC 2.7.8.41
10. CL(16:1(11Z)/18:0/18:1(9Z)/20:1(11Z)) => CL(16:1(11Z)/18:0/18:1(9Z)/20:1(11Z)) (the change is not specified)
11. CL(16:1(11Z)/18:0/18:1(9Z)/20:1(11Z)) => 1-MLCL(0:0/16:0/16:0/16:0); catalyst: lipase Cldp1 (CENPK1137D_3078)
12. 1-MLCL(0:0/16:0/16:0/16:0) => 2-MLCL(16:0/16:0/16:0/0:0)
13. 2-MLCL(16:0/16:0/16:0/0:0) => 2-MLCL(16:0/16:0/16:0/0:0) (the change is not specified)
14. 2-MLCL(16:0/16:0/16:0/0:0) => CL(16:1(11Z)/18:0/18:1(9Z)/20:1(11Z)); catalyst: transacylase Taz1p (CENPK1137D_1833)

Proteins:
Glycerol-3-phosphate O-acyltransferase 2 (GPT2, P36148); Glycerol-3-phosphate O-acyltransferase 1 (SCT1, P32784); acyl-CoA:lyso-phospholipid acyltransferase (ALE1, Q08548); Probable 1-acyl-sn-glycerol-3-phosphate acyltransferase (SLC1, P33333); Lipase 4 (TGL4, P36165); Lysophosphatidic acid:oleoyl-CoA acyltransferase 1 (LOA1, Q06508); Lipase 5 (TGL5, Q12043); CDP-diacylglycerol--glycerol-3-phosphate 3-phosphatidyltransferase (PGS1, P25578); Phosphatidate cytidylyltransferase, mitochondrial (TAM41, P53230); Phosphatidylglycerophosphatase GEP4, mitochondrial (GEP4, P38812); Protein UPS1, mitochondrial (UPS1, Q05776); Mitochondrial distribution and morphology protein 34 (MDM34, P53083); Phosphatidate cytidylyltransferase (CDS1, P38221); Mitochondrial distribution and morphology protein 35 (MDM35, O60200); Maintenance of mitochondrial morphology protein 1 (MMM1, P41800); Mitochondrial distribution and morphology protein 10 (MDM10, P18409); Mitochondrial distribution and morphology protein 12 (MDM12, Q92328); Cardiolipin synthase (CMP-forming) (CRD1, Q07560); lipase Cldp1 (CENPK1137D_3078, N1P9W4); transacylase Taz1p (CENPK1137D_1833, N1NWI7)

Metabolites:
(2E)-Hexadecenoyl-CoA; 1-MLCL(0:0/16:0/16:0/16:0); 1-palmitoylglycerol 3-phosphate; 2-MLCL(16:0/16:0/16:0/0:0); CDP-DG(16:1(11Z)/18:0); CDP-DG(18:1(9Z)/20:1(11Z)); CL(16:1(11Z)/18:0/18:1(9Z)/20:1(11Z)); Coenzyme A; Cytidine monophosphate; Cytidine triphosphate; Glycerol 3-phosphate; Glycerone phosphate; Hydrogen Ion; NADP; NADPH; PA(16:1(11Z)/18:0); PG(16:1(11Z)/18:0); PGP(16:1(11Z)/18:0); Palmityl-CoA; Phosphate; Pyrophosphate; Water

References:
PMID 24184646

Pathway: Cardiolipin Biosynthesis CL(16:1(11Z)/18:0/18:1(9Z)/20:1(11Z)) (SMP0011888, PW012746)